Exchange and demand reactions in Latilactobacillus sakei
Subsystem of Lactobacillus sakei strain RI-409 (Tjmoutinho/Lactobacillus), a genome-scale metabolic model of Latilactobacillus sakei. It holds 94 reactions.

Boundary reactions, extracellular, both ways: L-methionine R-oxide; Pb; L-alanylglycine; ala-L-Thr-L; ala-L-glu-L; Salicin; Cd2+; GLUM; D-Fructose; H2O; L-Glutamate; Na+; Cu2+; H+; L-Arabinose; D-Mannitol; Cys-Gly; GLCN; L-Arginine; Ornithine; Maltose; Glycerol; Gly-Met; Phosphate; L-Methionine; Choline sulfate; Zn2+; Choline; ala-L-asp-L; Sucrose; Dulcose; Gly-Phe; L-Serine; Xylose; D-Methionine; N-Acetyl-D-glucosamine; Butyro-betaine; Gly-Cys; Ursin; XAN; Gly-Gln; Allantoin; Sorbitol; Galactose; Cytosine; Mg; D-Mannose; Thiamin; L-Lysine; BET; Gly-Tyr; fe3; Mn2+; Co2+; ARSENOBETAINE; L-Methionine S-oxide; Hg2+; Ala-Leu; gly-asp-L; D-Glucose; TRHL; D-Ribose; HYXN; crotonobetaine; gly-pro-L; Gly-Leu; BIOT; O2; gly-glu-L; Ala-Gln; Uracil; met-L-ala-L; gly-asn-L; K+; Ala-His; CELB; CO2; Cl-; Sulfate; L-Valine; Spermidine; NADP; Riboflavin; Ca2+; CoA; Putrescine; meso-2,6-Diaminopimelate; ocdca; Folate; Heme; L-Isoleucine; Menaquinone 7; L-Tryptophan.
Boundary reactions, cytosol, both ways: Biomass.